A KEGG organism pathway
Organism: Prochlorococcus marinus MIT 9313 (Prokaryotes > Bacteria > Cyanobacteriota > Prochlorococcus)
Genes are placed on KEGG's reference pathway by orthology. The organism may not use every step.

Reactions
1D-myo-Inositol 3-phosphate => myo-Inositol. 1D-myo-Inositol 3-phosphate + H2O <=> myo-Inositol + Orthophosphate (R01187, EC 3.1.3.25). Catalysed by myo-inositol-1(or 4)-monophosphatase: PMT_0183, PMT_0699.
Inositol 1-phosphate => myo-Inositol. Inositol 1-phosphate + H2O <=> myo-Inositol + Orthophosphate (R01185, EC 3.1.3.25). Catalysed by myo-inositol-1(or 4)-monophosphatase: PMT_0183, PMT_0699.
Glycerone phosphate => D-Glyceraldehyde 3-phosphate. D-Glyceraldehyde 3-phosphate <=> Glycerone phosphate (R01015, EC 5.3.1.1). Catalysed by triosephosphate isomerase (TIM): PMT_0817.
myo-Inositol 4-phosphate => myo-Inositol. myo-Inositol 4-phosphate + H2O <=> myo-Inositol + Orthophosphate (R01186, EC 3.1.3.25). Catalysed by myo-inositol-1(or 4)-monophosphatase: PMT_0183, PMT_0699.

Name of this pathway: Inositol phosphate metabolism - Prochlorococcus marinus MIT 9313
KEGG pathway pmt00562
Class: Metabolism > Carbohydrate metabolism
